Rectum.out.p_ctg.gfa.seq.fa.len.circular.fa.192 (ParkinsonLab/ChickenGIT_modeling): PEPTIDOGLYCANSYN-PWY2
Organism: an organism or community that the file does not name
11 reactions and 8 genes.

1. Phosphoenolpyruvate:UDP-N-acetyl-D-glucosamine 1-carboxyvinyl-transferase (rxn00461_c0), EC 2.5.1.7
   Phosphoenolpyruvate + UDP-N-acetylglucosamine → Phosphate + UDP-N-acetylglucosamine enolpyruvate  (cytosol)
   Genes: Rectum_out_p_ctg_gfa_seq_fa_len_circular_12076_13314

2. UDP-N-acetylmuramate:NADP+ oxidoreductase (rxn02284_c0), EC 1.3.1.98, 1.1.1.158
   H+ + NADH + UDP-N-acetylglucosamine enolpyruvate → NAD + UDP-MurNAc  (cytosol)
   Genes: Rectum_out_p_ctg_gfa_seq_fa_len_circular_560508_561404

3. UDP-N-acetylmuramate:L-alanine ligase (ADP-forming) (rxn02286_c0), EC 6.3.2.8
   ATP + L-Alanine + UDP-MurNAc → Phosphate + H+ + ADP + UDP-N-acetylmuramoyl-L-alanine  (cytosol)
   Genes: Rectum_out_p_ctg_gfa_seq_fa_len_circular_362628_363926

4. UDP-N-acetylmuramoyl-L-alanine:D-glutamate ligase(ADP-forming) (rxn02008_c0), EC 6.3.2.9
   ATP + D-Glutamate + UDP-N-acetylmuramoyl-L-alanine → Phosphate + H+ + ADP + UDP-N-acetylmuramoyl-L-alanyl-D-glutamate  (cytosol)
   Genes: Rectum_out_p_ctg_gfa_seq_fa_len_circular_1268857_1267520

5. UDP-N-acetylmuramoyl-L-alanyl-D-glutamate:(L)-meso-2,6-diaminoheptanedioate gamma-ligase (ADP-forming) (rxn02011_c0), EC 6.3.2.13
   ATP + UDP-N-acetylmuramoyl-L-alanyl-D-glutamate + meso-2,6-Diaminopimelate → Phosphate + H+ + ADP + UDP-N-acetylmuramoyl-L-alanyl-D-gamma-glutamyl-meso-2-6-diaminopimelate  (cytosol)
   Genes: Rectum_out_p_ctg_gfa_seq_fa_len_circular_1113915_1112551

6. UDP-N-acetylmuramate:NADP+ oxidoreductase (rxn02285_c0), EC 1.3.1.98, 1.1.1.158
   H+ + NADPH + UDP-N-acetylglucosamine enolpyruvate → NADP + UDP-MurNAc  (cytosol)
   Genes: Rectum_out_p_ctg_gfa_seq_fa_len_circular_560508_561404

7. D-AlanineD-Alanine ligase (ADP-forming) (rxn00851_c0), EC 6.3.2.4
   ATP + 2 D-Alanine → Phosphate + H+ + ADP + Ala-Ala  (cytosol)
   Genes: Rectum_out_p_ctg_gfa_seq_fa_len_circular_213477_214601

8. UDPMurAc(oyl-L-Ala-D-gamma-Glu-L-Lys-D-Ala-D-Ala):undecaprenyl-phosphate phospho-N-acetylmuramoyl-pentapeptide-transferase (rxn03903_c0), EC 2.7.8.13
   Undecaprenylphosphate + UDPMurAc(oyl-L-Ala-D-gamma-Glu-L-Lys-D-Ala-D-Ala) ⇌ UMP + MurAc(oyl-L-Ala-D-gamma-Glu-L-Lys-D-Ala-D-Ala)-diphospho- undecaprenol  (cytosol)
   Genes: Rectum_out_p_ctg_gfa_seq_fa_len_circular_728364_727543

9. UDP-N-acetylmuramoyl-L-alanyl-gamma-D-glutamyl-meso-2,6-diaminopimeloyl-D-alanyl-D-alanine:undecaprenyl-phosphate phospho-N-acetylmuramoyl-pentapeptide-transferase (rxn03904_c0), EC 2.7.8.13
   Undecaprenylphosphate + UDP-N-acetylmuramoyl-L-alanyl-D-glutamyl-6-carboxy-L-lysyl-D-alanyl- D-alanine ⇌ UMP + Undecaprenyl-diphospho-N-acetylmuramoyl-L-alanyl-D-glutamyl-meso-2-6-diaminopimeloyl-D-alanyl-D-alanine  (cytosol)
   Genes: Rectum_out_p_ctg_gfa_seq_fa_len_circular_728364_727543

10. UDP-N-acetyl-D-glucosamine:undecaprenyl-diphospho-N-acetylmuramoyl-L-alanyl-gamma-D-glutamyl-meso-2,6-diaminopimeloyl-D-alanyl-D-alanine 4-beta-N-acetylglucosaminlytransferase (rxn03408_c0), EC 2.4.1.227
   UDP-N-acetylglucosamine + Undecaprenyl-diphospho-N-acetylmuramoyl-L-alanyl-D-glutamyl-meso-2-6-diaminopimeloyl-D-alanyl-D-alanine ⇌ UDP + Undecaprenyl-diphospho-N-acetylmuramoyl--N-acetylglucosamine-L-ala-D-glu-meso-2-6-diaminopimeloyl-D-ala-D-ala  (cytosol)
   Genes: Rectum_out_p_ctg_gfa_seq_fa_len_circular_559424_560473

11. UDP-N-acetyl-D-glucosamine:N-acetyl-alpha-D-muramyl(oyl-L-Ala-gamma-D-Glu-L-Lys-D-Ala-D-Ala)-diphosphoundecaprenol 4-beta-N-acetylglucosaminlytransferase (rxn03933_c0), EC 2.4.1.227
   UDP-N-acetylglucosamine + MurAc(oyl-L-Ala-D-gamma-Glu-L-Lys-D-Ala-D-Ala)-diphospho- undecaprenol ⇌ UDP + Undecaprenyl-diphospho-N-acetylmuramoyl-(N-acetylglucosamine)-L-alanyl-gamma-D-glutamyl-L-lysyl-D-alanyl-D-alanine  (cytosol)
   Genes: Rectum_out_p_ctg_gfa_seq_fa_len_circular_559424_560473

Genes: Rectum_out_p_ctg_gfa_seq_fa_len_circular_12076_13314, Rectum_out_p_ctg_gfa_seq_fa_len_circular_213477_214601, Rectum_out_p_ctg_gfa_seq_fa_len_circular_1268857_1267520, Rectum_out_p_ctg_gfa_seq_fa_len_circular_1113915_1112551, Rectum_out_p_ctg_gfa_seq_fa_len_circular_560508_561404, Rectum_out_p_ctg_gfa_seq_fa_len_circular_362628_363926, Rectum_out_p_ctg_gfa_seq_fa_len_circular_559424_560473, Rectum_out_p_ctg_gfa_seq_fa_len_circular_728364_727543